Nicotinate and nicotinamide metabolism in Gardnerella vaginalis
Subsystem of 2702.181 (emmamglass/bacterialvaginosis_interactions), a genome-scale metabolic model of Gardnerella vaginalis. It holds 8 reactions and 12 genes.
The model file names no subsystems; reactions are grouped by the subsystem or pathway that their identifiers have in BiGG, VMH, KEGG or MetaCyc, so a group may be only a fragment of its pathway.
Identifiers like gva:HMPREF0424_1016 are KEGG genes, often of other species, which seem to stand in for this genome's matching genes.

- Nicotinamide ribonucleotide + ATP ⇌ NAD + PPi in the cytosol. Atp:Nicotinamide-Nucleotide Adenylyltransferase, Nucleus (EC 2.7.7.1, 2.7.7.18), encoded by gva:HMPREF0424_1016 or mul:MUL_3692.
- N-Ribosylnicotinamide + H2O → H+ + Nicotinamide + beta-D-Ribofuranose in the cytosol. N-ribosylnicotinamide ribohydrolase (EC 3.2.2.-, 3.2.2.1), encoded by gva:HMPREF0424_0577 or gvh:HMPREF9231_0670 or gvg:HMPREF0421_21146.
- Nicotinamide + H2O ⇌ NH3 + Niacin in the cytosol. Nicotinamidase (EC 3.5.1.19, 3.5.1.4), encoded by svi:Svir_29250 or tep:TepRe1_1603.
- Nicotinate ribonucleotide + PPi ⇌ Niacin + PRPP in the cytosol. Nicotinate Phosphoribosyltransferase (EC 2.4.2.11), encoded by gva:HMPREF0424_0330 or aaxa:NCTC10138_01451.
- ATP + NAD ⇌ NADP + ADP + H+ in the cytosol. Rxnbwi-19.X (EC 2.7.1.23), encoded by gvg:HMPREF0421_20594.
- H2O + Nicotinamide ribonucleotide ⇌ NH3 + Nicotinate ribonucleotide in the cytosol. Nicotinamide-D-ribonucleotide amidohydrolase (EC 3.5.1.42), encoded by gva:HMPREF0424_1022.
- ATP + Nicotinate ribonucleotide → Deamido-NAD + PPi in the cytosol. Atp:Nicotinamide-Nucleotide Adenylyltransferase, Nucleus (EC 2.7.7.1, 2.7.7.18), encoded by gva:HMPREF0424_1016 or mul:MUL_3692.
- H2O + ATP + L-Glutamine + Deamido-NAD → NAD + PPi + AMP + L-Glutamate + 2 H+ in the cytosol. Nad(+) Synthase (Glutamine-Hydrolysing) (EC 6.3.5.1), encoded by gva:HMPREF0424_0887.

Genes: gva:HMPREF0424_0330, aaxa:NCTC10138_01451, gva:HMPREF0424_1016, mul:MUL_3692, gva:HMPREF0424_0887, svi:Svir_29250, tep:TepRe1_1603, gva:HMPREF0424_0577, gvh:HMPREF9231_0670, gvg:HMPREF0421_21146, gvg:HMPREF0421_20594, gva:HMPREF0424_1022